One subsystem of blankName (saracardoso/Metabolic_Models), a genome-scale metabolic model of Homo sapiens: 230 reactions and 97 genes (part 2 of 2).

- 5beta-cholestane-3alpha,7alpha,26-triol + NADP+ → 3alpha,7alpha-dihydroxy-5beta-cholestan-26-al + H+ + NADPH in the mitochondria. MAR01685 (EC 1.14.13.15), encoded by CYP27A1. PMID 1708392, 9660774. Closed in the default model.
- 3alpha,7alpha-dihydroxy-5beta-cholestan-26-al + NADPH + O2 → 3alpha,7alpha-dihydroxy-5beta-cholestanate + H2O + NADP+ in the mitochondria. MAR01693 (EC 1.14.13.15), encoded by CYP27A1. PMID 1708392, 9660774. Closed in the default model.
- 3alpha,7alpha-dihydroxy-5beta-cholestan-26-al + H2O + NADP+ → 3alpha,7alpha-dihydroxy-5beta-cholestanate + 2 H+ + NADPH in the mitochondria. RE1807M (EC 1.14.13.67), encoded by CYP27A1. PMID 9660774. Closed in the default model.
- 5beta-cholestane-3alpha,7alpha,26-triol + H+ + NADPH + O2 → 3alpha,7alpha-dihydroxy-5beta-cholestan-26-al + 2 H2O + NADP+ in the mitochondria. 5-Beta-Cytochrome P450, Family 27, Subfamily A, Polypeptide 1 (EC 1.14.13.15), encoded by CYP27A1. Closed in the default model.
- 5beta-cholestane-3alpha,7alpha,26-triol + NAD+ → 3alpha,7alpha-dihydroxy-5beta-cholestan-26-al + H+ + NADH in the mitochondria. RE1804M (EC 1.5.3.11), encoded by CYP27A1. PMID 9660774. Closed in the default model.
- 5beta-cholestane-3alpha,7alpha-diol + H+ + NADPH + O2 → 5beta-cholestane-3alpha,7alpha,27-triol + H2O + NADP+ in the mitochondria. MAR01687 (EC 1.14.15.15), encoded by CYP27A1. PMID 11454857. Closed in the default model.
- 5beta-cholestane-3alpha,7alpha,27-triol + NAD+ → 3alpha,7alpha-dihydroxy-5beta-cholestan-27-al + H+ + NADH in the mitochondria. MAR01689 (EC 1.14.15.15), encoded by CYP27A1. PMID 9660774. Closed in the default model.
- 3alpha,7alpha-dihydroxy-5beta-cholestan-27-al + H2O + NADP+ → 3alpha,7alpha-dihydroxy-5beta-cholestanate + 2 H+ + NADPH in the mitochondria. MAR01691 (EC 1.14.13.15), encoded by CYP27A1. PMID 9660774. Closed in the default model.
- 3alpha,7alpha-dihydroxy-5beta-cholestanate + ATP + CoA → 25(R)DHCA-CoA + AMP + PPi in the endoplasmic reticulum. MAR01699 (EC 6.2.1.28, 6.2.1.7), encoded by SLC27A5 or SLC27A2. PMID 10198260, 12543708, 3183523. Closed in the default model.
- 3alpha,7alpha-dihydroxy-5beta-cholestanate + ATP + CoA → 25(R)DHCA-CoA + AMP + PPi in the peroxisome. MAR01700 (EC 6.2.1.28, 6.2.1.7), encoded by SLC27A5 or SLC27A2. PMID 10198260, 12543708, 3183523.
- 25(R)DHCA-CoA → 25(S)DHCA-CoA in the peroxisome. MAR01703 (EC 5.1.99.4), encoded by AMACR. PMID 7649182, 11060344, 10655068. Closed in the default model.
- 25(S)DHCA-CoA + O2 → 3alpha,7alpha-dihydroxy-5beta-cholest-24-enoyl-CoA + H2O2 in the peroxisome. MAR01704 (EC 1.17.99.3), encoded by ACOX2. PMID 8943006, 8387517. Closed in the default model.
- 3alpha,7alpha-dihydroxy-5beta-cholest-24-enoyl-CoA + H2O → (24R,25R)3alpha,7alpha,24-trihydroxy-5beta-cholestanoyl-CoA in the peroxisome. MAR01706 (EC 4.2.1.107), encoded by ACAA1 and EHHADH and HSD17B4. PMID 8902629.
- (24R,25R)3alpha,7alpha,24-trihydroxy-5beta-cholestanoyl-CoA + NAD+ → 3alpha,7alpha-dihydroxy-24-oxo-5beta-cholestanoyl coa + H+ + NADH in the peroxisome. MAR01708 (EC 4.2.1.107), encoded by ACAA1 and EHHADH and HSD17B4. PMID 8902629.
- 3alpha,7alpha-dihydroxy-24-oxo-5beta-cholestanoyl coa + CoA → chenodeoxycholoyl-CoA + propanoyl-CoA in the peroxisome. MAR01710 (EC 2.3.1.176, 2.3.1.154), encoded by ACAA1 or SCP2 or MYO5B. PMID 1703300, 10706581.
- chenodeoxycholoyl-CoA + taurine → CoA + taurochenodeoxycholate in the peroxisome. MAR01720 (EC 2.3.1.65), encoded by BAAT. PMID 12810727, 6884990. Closed in the default model.
- chenodeoxycholoyl-CoA + glycine → CoA + glycochenodeoxycholate in the peroxisome. Bile Acid Coenzyme A: Amino Acid N-Acyltransferase (EC 2.3.1.65), encoded by BAAT. Closed in the default model.
- (24R,25R)3alpha,7alpha,24-trihydroxy-5beta-cholestanoyl-CoA + 2 H+ + 2 NADPH + O2 → 3alpha,7alpha-dihydroxy-5beta-cholest-24-enoyl-CoA + 3 H2O + 2 NADP+ in the peroxisome. Hydroxysteroid (17-Beta) Dehydrogenase 4, encoded by HSD17B4. Closed in the default model.
- 3alpha,7alpha-dihydroxy-5beta-cholest-24-enoyl-CoA + FADH2 + 0.5 O2 → (24R,25R)3alpha,7alpha,24-trihydroxy-5beta-cholestanoyl-CoA + FAD in the peroxisome. Acyl-Coenzyme A Oxidase 2, Branched Chain (EC 1.3.3.6), encoded by ACOX2. PMID 11181649. Closed in the default model.
- 7 3alpha,7alpha-dihydroxy-5beta-cholest-24-enoyl-CoA + 3 CO2 + 8 CoA + 2 H2O → 8 propanoyl-CoA + 7 Chenodeoxyglycocholoyl Coenzyme A in the peroxisome. Peroxisomal Thiolase 2 (EC 2.7.7.4), encoded by SCP2. PMID 1703300.
- glycine + Chenodeoxyglycocholoyl Coenzyme A → CoA + glycochenodeoxycholate in the peroxisome. Bile Acid Coenzyme A: Amino Acid N-Acyltransferase (EC 2.3.1.65), encoded by BAAT.
- 25(R)DHCA-CoA + 0.5 O2 → 3alpha,7alpha-dihydroxy-5beta-cholest-24-enoyl-CoA + H2O in the peroxisome. Alpha-Methylacyl Coenzyme A Racemase (Reductase) (EC 5.1.99.4), encoded by AMACR.
- 25(R)DHCA-CoA + CoA + O2 → chenodeoxycholoyl-CoA + H2O + propanoyl-CoA in the peroxisome. Propionyl Coenzyme A C2-Trimethyltridecanoyltransferase (EC 2.3.1.154), encoded by SCP2. PMID 10706581.
- AMP + chenodeoxycholoyl-CoA + PPi ⇌ ATP + chenodiol + CoA in the endoplasmic reticulum. MAR01727 (EC 6.2.1.7), encoded by SLC27A5 or SLC27A2. PMID 10749848, 10884298, 15026425, 438652, 6173037.
- cholesterol + H+ + NADPH + O2 → 24-hydroxycholesterol + H2O + NADP+ in the cytosol. MAR01735 (EC 1.14.13.98), encoded by CYP46A1. PMID 14640697, 10377398.
- 24-hydroxycholesterol + H+ + NADPH + O2 → cholest-5-ene-3beta,7alpha,24(S)-triol + H2O + NADP+ in the cytosol. MAR01737 (EC 1.14.13.99), encoded by CYP39A1. PMID 10748047. Closed in the default model.
- cholest-5-ene-3beta,7alpha,24(S)-triol + NAD+ → 4-cholesten-7alpha,24(S)-diol-3-one + H+ + NADH in the cytosol. MAR01738 (EC 1.1.1.181), encoded by HSD3B7. PMID 12679481, 11067870. Closed in the default model.
- 4-cholesten-7alpha,24(S)-diol-3-one + H+ + NADPH + O2 → 4-cholesten-7alpha,12alpha,24(S)-triol-3-one + H2O + NADP+ in the cytosol. MAR01739 (EC 1.14.13.95), encoded by CYP8B1. PMID 10051404. Closed in the default model.
- 4-cholesten-7alpha,12alpha,24(S)-triol-3-one + H+ + NADPH → 5beta-cholestan-7alpha,12alpha,24(S)-triol-3-one + NADP+ in the cytosol. MAR01740 (EC 1.3.1.3), encoded by AKR1D1. PMID 7508385. Closed in the default model.
- 5beta-cholestan-7alpha,12alpha,24(S)-triol-3-one + H+ + NADPH → 5beta-cholestan-3alpha,7alpha,12alpha,24(S)-tetrol + NADP+ in the cytosol. MAR01742 (EC 1.1.1.50), encoded by AKR1C4. PMID 11158055. Closed in the default model.
- 4-cholesten-7alpha,24(S)-diol-3-one + H+ + NADPH → 5beta-cholestan-7alpha,24(S)-diol-3-one + NADP+ in the cytosol. MAR01741 (EC 1.3.1.3), encoded by AKR1D1. PMID 7508385. Closed in the default model.
- 5beta-cholestan-7alpha,24(S)-diol-3-one + H+ + NADPH → 5beta-cholestan-3alpha,7alpha,24(S)-triol + NADP+ in the cytosol. MAR01743 (EC 1.1.1.50), encoded by AKR1C4. PMID 11158055. Closed in the default model.
- 5beta-cholestan-3alpha,7alpha,12alpha,24(S)-tetrol + H+ + NADPH + O2 → 5beta-cholestan-3alpha,7alpha,12alpha,24(S),27-pentol + H2O + NADP+ in the mitochondria. MAR01746 (EC 1.14.13.15), encoded by CYP27A1. PMID 1708392, 2019602, 9660774. Closed in the default model.
- 5beta-cholestan-3alpha,7alpha,12alpha,24(S),27-pentol + H+ + NADPH + O2 → 3alpha,7alpha,12alpha,24(S)-tetrahydroxy-5beta-cholestan-27-al + 2 H2O + NADP+ in the mitochondria. MAR01748 (EC 1.14.13.15), encoded by CYP27A1. PMID 1708392, 9660774. Closed in the default model.
- 3alpha,7alpha,12alpha,24(S)-tetrahydroxy-5beta-cholestan-27-al + NADPH + O2 → H2O + NADP+ + tetraHCA in the mitochondria. MAR01750 (EC 1.14.13.15), encoded by CYP27A1. PMID 1708392, 9660774. Closed in the default model.
- 5beta-cholestan-3alpha,7alpha,24(S)-triol + H+ + NADPH + O2 → 5beta-cholestan-3alpha,7alpha,24(S),27-tetrol + H2O + NADP+ in the mitochondria. MAR01747 (EC 1.14.13.15), encoded by CYP27A1. PMID 1708392, 2019602, 9660774. Closed in the default model.
- 5beta-cholestan-3alpha,7alpha,24(S),27-tetrol + H+ + NADPH + O2 → 3alpha,7alpha,24(S)-trihydroxy-5beta-cholestan-27-al + 2 H2O + NADP+ in the mitochondria. MAR01749 (EC 1.14.13.15), encoded by CYP27A1. PMID 1708392, 9660774. Closed in the default model.
- 3alpha,7alpha,24(S)-trihydroxy-5beta-cholestan-27-al + NADPH + O2 → 3,7,24THCA + H2O + NADP+ in the mitochondria. MAR01751 (EC 1.14.13.15), encoded by CYP27A1. PMID 1708392, 9660774. Closed in the default model.
- ATP + CoA + tetraHCA → 25(R)TetraHCA-CoA + AMP + PPi in the cytosol. MAR01754 (EC 6.2.1.7), encoded by SLC27A5 or SLC27A2. PMID 10479480, 10749848, 11980911. Closed in the default model.
- 3,7,24THCA + ATP + CoA → 3,7,24THCA-CoA + AMP + PPi in the cytosol. MAR01756 (EC 6.2.1.7), encoded by SLC27A5 or SLC27A2. PMID 10479480, 10749848, 11980911. Closed in the default model.
- 25(R)TetraHCA-CoA → (24R,25R)3alpha,7alpha,12alpha,24-tetrahydroxy-5beta-cholestanoyl-CoA in the peroxisome. MAR01760 (EC 5.1.99.4), encoded by AMACR. PMID 7649182, 11060344, 10655068. Closed in the default model.
- 3,7,24THCA-CoA → (24R,25R)3alpha,7alpha,24-trihydroxy-5beta-cholestanoyl-CoA in the peroxisome. MAR01761 (EC 5.1.99.4), encoded by AMACR. PMID 7649182, 11060344, 10655068. Closed in the default model.
- cholesterol + H+ + NADPH + O2 → 27-hydroxycholesterol + H2O + NADP+ in the mitochondria. MAR01762 (EC 1.14.13.15), encoded by CYP27A1. PMID 1708392. Closed in the default model.
- 27-hydroxycholesterol + H+ + NADPH + O2 → cholest-5-ene-3beta,7alpha,27-triol + H2O + NADP+ in the cytosol. MAR01765 (EC 1.14.13.100), encoded by CYP7B1. PMID 10588945. Closed in the default model.
- cholest-5-ene-3beta,7alpha,27-triol + NAD+ → 4-cholesten-7alpha,27-diol-3-one + H+ + NADH in the cytosol. MAR01766 (EC 1.1.1.181), encoded by HSD3B7. PMID 12679481, 11067870. Closed in the default model.
- 4-cholesten-7alpha,27-diol-3-one + H+ + NADPH + O2 → 4-cholesten-7alpha,12alpha,27-triol-3-one + H2O + NADP+ in the cytosol. MAR01767 (EC 1.14.13.95), encoded by CYP8B1. PMID 10051404. Closed in the default model.
- 4-cholesten-7alpha,12alpha,27-triol-3-one + H+ + NADPH → 5beta-cholestan-7alpha,12alpha,27-triol-3-one + NADP+ in the cytosol. MAR01768 (EC 1.3.1.3), encoded by AKR1D1. PMID 7508385. Closed in the default model.
- 5beta-cholestan-7alpha,12alpha,27-triol-3-one + H+ + NADPH → 5beta-cholestane-3alpha,7alpha,12alpha,26-tetrol + NADP+ in the cytosol. MAR01770 (EC 1.1.1.50), encoded by AKR1C4. PMID 11158055. Closed in the default model.
- 4-cholesten-7alpha,27-diol-3-one + H+ + NADPH → 5beta-cholestan-7alpha,27-diol-3-one + NADP+ in the cytosol. MAR01769 (EC 1.3.1.3), encoded by AKR1D1. PMID 7508385. Closed in the default model.
- 5beta-cholestan-7alpha,27-diol-3-one + H+ + NADPH → 5beta-cholestane-3alpha,7alpha,26-triol + NADP+ in the cytosol. MAR01771 (EC 1.1.1.50), encoded by AKR1C4. PMID 11158055. Closed in the default model.
- cholesterol + H+ + NADPH + O2 → 25-hydroxycholesterol + H2O + NADP+ in the endoplasmic reticulum. MAR01776 (EC 1.14.99.38), encoded by CH25H. PMID 9852097.
- 25-hydroxycholesterol + H+ + NADPH + O2 → cholest-5-ene-3beta,7alpha,25-triol + H2O + NADP+ in the endoplasmic reticulum. MAR01777 (EC 1.14.13.100), encoded by CYP7B1. PMID 10588945. Closed in the default model.
- cholesterol + H+ + NADPH + O2 → 20-hydroxycholesterol + H2O + NADP+ in the endoplasmic reticulum. MAR01781 (EC 1.14.99.38), encoded by CH25H. PMID 9852097.
- 20-hydroxycholesterol + NAD+ → 7alpha-hydroxycholest-4-en-3-one + H+ + NADH in the endoplasmic reticulum. MAR01783 (EC 1.1.1.145, 5.3.3.1), encoded by HSD3B1 or HSD3B2. PMID 11067870, 11454857, 10599696, 1401999.
- cholesterol + H+ + NADPH + O2 → 26-hydroxycholesterol + H2O + NADP+ in the mitochondria. MAR01784 (EC 1.14.99.38), encoded by CH25H. PMID 9852097.
- 26-hydroxycholesterol + NAD+ ⇌ H+ + NADH + 7alpha-hydroxycholest-4-en-3-one in the mitochondria. RE2814M (EC 3.5.1.14), no gene assigned.
- NAD+ + 20-hydroxycholesterol ⇌ H+ + NADH + 7alpha-hydroxycholest-4-en-3-one in the mitochondria. Steroid Delta-Isomerase (EC 5.3.3.1), encoded by HSD3B1 or HSD3B2. PMID 10599696, 11067870, 11454857, 1401999.
- cholesterol + H+ + NADPH + O2 → 26-hydroxycholesterol + H2O + NADP+ in the endoplasmic reticulum. MAR01785 (EC 1.14.99.38), encoded by CH25H. PMID 9852097.
- 26-hydroxycholesterol + NAD+ → 7alpha-hydroxycholest-4-en-3-one + H+ + NADH in the endoplasmic reticulum. MAR01787, no gene assigned. Closed in the default model.
- 26-hydroxycholesterol + H+ + NADPH + O2 → H2O + NADP+ + cholest-5-ene-3beta,7alpha,27-triol in the endoplasmic reticulum. Oxysterol 7Alpha-Hydroxylase, encoded by CYP7B1. Closed in the default model.
- cholesterol + H+ + NADPH + O2 → 26-hydroxycholesterol + H2O + NADP+ in the cytosol. MAR01786 (EC 1.14.99.38), encoded by CH25H. PMID 9852097.
- 26-hydroxycholesterol + H+ + NADPH + O2 → cholest-5-ene-3beta,7alpha,27-triol + H2O + NADP+ in the cytosol. MAR01797 (EC 1.14.13.-), encoded by CYP2E1 or CYP27A1. PMID 11181760, 11067870, 11454857. Closed in the default model.
- 5beta-cholestan-3alpha,7alpha,12alpha-triol + H+ + NADPH + O2 → 5beta-cholestane-3alpha,7alpha,12alpha,27-tetraol + H2O + NADP+ in the mitochondria. MAR01802 (EC 1.14.13.-), encoded by CYP2E1 or CYP27A1. PMID 9660774, 9660774, 9210654. Closed in the default model.
- 5beta-cholestan-3alpha,7alpha,12alpha-triol + H+ + NADPH + O2 → 5beta-cholestane-3alpha,7alpha,12alpha,25-tetrol + H2O + NADP+ in the endoplasmic reticulum. MAR01810 (EC 1.14.13.67), encoded by CYP3A4. PMID 11454857, 9931427, 10706592. Closed in the default model.
- 5beta-cholestane-3alpha,7alpha,12alpha,25-tetrol + H+ + NADPH + O2 → 5beta-cholestane-3alpha,7alpha,12alpha,24s,25-pentol + H2O + NADP+ in the endoplasmic reticulum. MAR01811 (EC 1.14.13.15), encoded by CYP27A1. PMID 11454857. Closed in the default model.
- 3alpha,7alpha,12alpha,25-tetrahydroxy-5beta-cholestane-24-one + H+ + NADPH → 5beta-cholestane-3alpha,7alpha,12alpha,24s,25-pentol + NADP+ in the endoplasmic reticulum. MAR01813 (EC 1.1.1.-), encoded by HSD17B14 or HSD3B7 or DHRS2 or HTATIP2 or RDH10 or MDH1B or RDH12 or CBR4 or CTBP1 or RDH13 or BDH2 or HSD11B1L or SDR9C7 or SDR16C5 or HSD11B2 or SDR42E2 or SDR42E1 or WWOX or AKR1C1 or ADH5 or AKR1B10 or HSD17B11 or AKR1C4 or HSD17B8 or AKR1B15 or RDH14. PMID 9931427, 10706592. Closed in the default model.
- cholate + H2O + NADP+ → 3alpha,12alpha-dihydroxy-5beta-cholanate + H+ + NADPH + O2 in the endoplasmic reticulum. MAR01831 (EC 1.14.13.17), encoded by CYP7A1. PMID 12393855, 11344576. Closed in the default model.
- 3alpha,12alpha-dihydroxy-5beta-cholanate + ATP + CoA → AMP + deoxycholoyl-CoA + PPi in the endoplasmic reticulum. MAR01833 (EC 6.2.1.7), encoded by SLC27A5 or SLC27A2. PMID 6639941. Closed in the default model.
- 3alpha,12alpha-dihydroxy-5beta-cholanate + UDP-glucuronate → UDP + Deoxycholic acid-24glucuronide, CDA-24G in the endoplasmic reticulum. UDP-Glucuronosyltransferase (UGT) ER (deoxycholic acid) (EC 2.4.1.17), encoded by UGT2B7 or UGT2A1. PMID 23756265, 21995321. Closed in the default model.
- 3alpha,12alpha-dihydroxy-5beta-cholanate + UDP-glucuronate → UDP + Deoxycholic acid-3glucuronide, CDA-3G in the endoplasmic reticulum. UDP-Glucuronosyltransferase (UGT) ER (deoxycholic acid) (EC 2.4.1.17), encoded by UGT2B7 or UGT2A1. PMID 23756265, 21995321. Closed in the default model.
- H+ + lithocholate + NADPH + O2 → 3alpha,12alpha-dihydroxy-5beta-cholanate + H2O + NADP+ in the endoplasmic reticulum. MAR01840 (EC 1.14.13.95), encoded by CYP8B1. PMID 11980911. Closed in the default model.
- AMP + H+ + PPi + taurolithocholate → ATP + lithocholate + taurine in the peroxisome. MAR01842 (EC 6.2.1.-, 2.3.1.65), encoded by BAAT. PMID 11980911, 11980911. Closed in the default model.
- glycolithocholate + PAPS → H+ + PAP + sulfoglycolithocholate in the cytosol. MAR01846 (EC 2.8.2.14), encoded by SULT2A1.
- cysteine + O2 → 3-sulfinoalanine + 2 H+ in the cytosol. MAR03908 (EC 1.13.11.20), encoded by CDO1. PMID 7524679.
- 3-sulfinoalanine + 2 H+ → CO2 + hypotaurine in the cytosol. MAR03910 (EC 4.1.1.15, 4.1.1.29), encoded by GAD1 or GAD2 or CSAD. PMID 1516767, 6128735, 6956856. Closed in the default model.
- 2 3-sulfinoalanine + 2 H+ + O2 → 2 L-cysteate in the cytosol. MAR08063, no gene assigned. Closed in the default model.
- H+ + L-cysteate → CO2 + taurine in the cytosol. MAR08065 (EC 4.1.1.15, 4.1.1.29), encoded by GAD1 or GAD2 or CSAD. Closed in the default model.
- cysteamine + O2 → H+ + hypotaurine in the cytosol. MAR04679 (EC 1.13.11.19), encoded by ADO. PMID 17153586, 17581819, 3657558. Closed in the default model.
- 2 3-sulfinoalanine + 2 H+ + O2 → 2 L-cysteate in the mitochondria. MAR08064, no gene assigned.
- cholesterol + H+ + NADPH + O2 → H2O + NADP+ + 24-hydroxycholesterol in the endoplasmic reticulum. Cytochrome P450, Family 46, Subfamily A, Polypeptide 1, encoded by CYP46A1. Closed in the default model.
- H+ + NADPH + O2 + 24-hydroxycholesterol → H2O + NADP+ + cholest-5-ene-3beta,7alpha,24(S)-triol in the endoplasmic reticulum. Oxysterol 7-Alpha-Hydroxylase (EC 1.14.13.15), encoded by CYP39A1. Closed in the default model.
- 5beta-cholestane-3alpha,7alpha-diol + 2 NADP+ → 2 H+ + 2 NADPH + 7alpha-hydroxycholest-4-en-3-one in the mitochondria. 3Alpha-Hydroxysteroid 3-Dehydrogenase (Si-Specific) (EC 1.1.1.50), no gene assigned. PMID 11454857. Closed in the default model.
- H+ + NADPH + O2 + Chenodeoxycholate → 2 H2O + NADP+ + 7-Ketolithocholate in the cytosol. Formation of 7-Ketolithocholate, no gene assigned. PMID 11344576, 6631218.
- H+ + NADPH + 7-Ketolithocholate → NADP+ + ursodeoxycholate in the cytosol. Formation of Ursodeoxycholate, no gene assigned. PMID 11344576, 6631218.
- ATP + CoA + ursodeoxycholate → AMP + PPi + Ursodeoxycholyl Coenzyme A in the cytosol. Formation of Ursodeoxycholyl Coa, no gene assigned. PMID 11344576, 6631218.
- PAPS + ursodeoxycholate → H+ + PAP + Ursodeoxycholic acid 3-sulfate in the cytosol. Ursodeoxycholic acid sulfotransferase (EC 2.8.2.14), encoded by SULT2A1. PMID 16949895, 19131563, 25210150.
- ATP + CoA + ursodeoxycholate → AMP + PPi + ursodeoxycholoyl-CoA in the cytosol. MAR10128, no gene assigned. Closed in the default model.
- H2O + ursodeoxycholoyl-CoA → CoA + H+ + ursodeoxycholate in the cytosol. MAR10129, no gene assigned. Closed in the default model.
- H+ + NADPH + O2 + Chenodeoxycholate → 2 H2O + NADP+ + 3-Dehydrochenodeoxychollyc acid; 7oxo-3alpha-hydroxy-5beta-cholan-24-oic acid in the cytosol. 3-dehydro-chenodehydroxycholic acid formation (EC 1.14.13.97), encoded by CYP3A4. PMID 15708356, 17263554. Closed in the default model.
- cholate + UDP-glucuronate → UDP + Cholic acid-24glucuronide, CA-24G in the endoplasmic reticulum. UDP-Glucuronosyltransferase (UGT) (cholic acid) (EC 2.4.1.17), encoded by UGT2A1. PMID 10529008, 8244999, 21995321, 23756265. Closed in the default model.
- UDP-glucuronate + Chenodeoxycholate → UDP + Chenodeoxycholic acid-24glucuronide, CDCA-24G in the cytosol. UDP-Glucuronosyltransferase (UGT) cytosolic (chenodeoxycholic acid) (EC 2.4.1.17), encoded by UGT2A3 or UGT2A1 or UGT1A3. PMID 17058234, 23756265, 25210150. Closed in the default model.
- UDP-glucuronate + Chenodeoxycholate → UDP + Chenodeoxycholic acid-24glucuronide, CDCA-24G in the endoplasmic reticulum. UDP-Glucuronosyltransferase (UGT) (chenodeoxycholic acid) (EC 2.4.1.17), encoded by UGT2A3 or UGT2A1 or UGT1A3. PMID 17058234, 23756265, 25210150. Closed in the default model.
- UDP-glucuronate + Chenodeoxycholate → UDP + Chenodeoxycholic acid-3glucuronide, CDCA-3G in the cytosol. UDP-Glucuronosyltransferase (UGT) cytosolic (chenodeoxycholic acid) (EC 2.4.1.17), encoded by UGT2A3 or UGT2B7 or UGT2A1. PMID 17058234, 23756265, 25210150, 16749861, 10529008. Closed in the default model.
- UDP-glucuronate + Chenodeoxycholate → UDP + Chenodeoxycholic acid-3glucuronide, CDCA-3G in the endoplasmic reticulum. UDP-Glucuronosyltransferase (UGT) ER (chenodeoxycholic acid) (EC 2.4.1.17), encoded by UGT2A3 or UGT2B7 or UGT2A1. PMID 17058234, 23756265, 25210150, 16749861, 10529008. Closed in the default model.
- H+ + NADPH + O2 + Chenodeoxycholate → H2O + NADP+ + Hyocholic acid; gamma-Muricholate in the cytosol. Chenodeoxycholic acid 6alpha-hydroxylase (EC 1.14.13.97), encoded by CYP3A4. PMID 10216279, 17263554. Closed in the default model.
- UDP-glucuronate + Hyocholic acid; gamma-Muricholate → UDP + Hyocholic acid-24glucuronide, HCA-24G in the cytosol. UDP-Glucuronosyltransferase (UGT) cytosolic (hyocholic acid) (EC 2.4.1.17), encoded by UGT2A3 or UGT2B7 or UGT2A1. PMID 10529008, 8244999, 21995321, 23756265. Closed in the default model.
- UDP-glucuronate + Hyocholic acid; gamma-Muricholate → UDP + Hyocholic acid-6glucuronide, HCA-6G in the cytosol. UDP-Glucuronosyltransferase (UGT) cytosolic (hyocholic acid) (EC 2.4.1.17), encoded by UGT2B4 or UGT2B7. PMID 10529008, 8244999, 23756265. Closed in the default model.
- UDP-glucuronate + Hyocholic acid; gamma-Muricholate → UDP + Hyocholic acid-24glucuronide, HCA-24G in the endoplasmic reticulum. UDP-Glucuronosyltransferase (UGT) (hyocholic acid) (EC 2.4.1.17), encoded by UGT2A3 or UGT2B7 or UGT2A1. PMID 10529008, 8244999, 21995321, 23756265. Closed in the default model.
- UDP-glucuronate + Hyocholic acid; gamma-Muricholate → UDP + Hyocholic acid-6glucuronide, HCA-6G in the endoplasmic reticulum. UDP-Glucuronosyltransferase (UGT) ER (hyocholic acid) (EC 2.4.1.17), encoded by UGT2B4 or UGT2B7. PMID 10529008, 8244999, 23756265. Closed in the default model.
- UDP-glucuronate + hyodeoxycholate → H+ + UDP + Hyodeoxycholic acid-24glucuronide, HDCA-24G in the endoplasmic reticulum. UDP-Glucuronosyltransferase (UGT) (hyodeoxycholic acid) (EC 2.4.1.17), encoded by UGT2A3 or UGT2A1 or UGT1A3. PMID 10529008, 8244999, 21995321, 23756265. Closed in the default model.
- UDP-glucuronate + hyodeoxycholate → H+ + UDP + Hyodeoxycholic acid-6glucuronide, HDCA-6G in the endoplasmic reticulum. UDP-Glucuronosyltransferase (UGT) ER (hyodeoxycholic acid) (EC 2.4.1.17), encoded by UGT2A3 or UGT2B4 or UGT2B7 or UGT2A1. PMID 10529008, 8244999, 23756265. Closed in the default model.
- lithocholate + UDP-glucuronate → UDP + Lithocholic acid-24glucuronide, CDCA-24G in the endoplasmic reticulum. UDP-Glucuronosyltransferase (UGT) ER (lithocholic acid) (EC 2.4.1.17), encoded by UGT2A3 or UGT2B7 or UGT2A1 or UGT1A3. PMID 17058234, 23756265, 25210150. Closed in the default model.
- lithocholate + UDP-glucuronate → UDP + Lithocholic acid-3glucuronide, CDCA-3G in the endoplasmic reticulum. UDP-Glucuronosyltransferase (UGT) ER (lithocholic acid) (EC 2.4.1.17), encoded by UGT2A3 or UGT2B7 or UGT2A1. PMID 17058234, 23756265, 25210150, 16749861, 10529008, 21995321. Closed in the default model.
- PAPS + taurodeoxycholate → H+ + PAP + Taurodeoxycholic acid 3-sulfate in the cytosol. Taurodeoxycholic acid sulfotransferase (EC 2.8.2.14), encoded by SULT2A1. PMID 16949895, 19131563, 25210150. Closed in the default model.
- ATP + CoA + alpha-muricholic acid → AMP + PPi + alpha-muricholoyl-CoA in the cytosol. MAR10080, no gene assigned. PMID 17404808, 19498215. Closed in the default model.
- H2O + alpha-muricholoyl-CoA → CoA + H+ + alpha-muricholic acid in the cytosol. MAR10092, no gene assigned. PMID 12810727, 6884990. Closed in the default model.
- ATP + CoA + beta-muricholic acid → AMP + PPi + beta-muricholoyl-CoA in the cytosol. MAR10094 (EC 6.2.1.7), no gene assigned. PMID 12810727, 6884990. Closed in the default model.
- H2O + beta-muricholoyl-CoA → CoA + H+ + beta-muricholic acid in the cytosol. MAR10095, no gene assigned. PMID 12810727, 6884990. Closed in the default model.
- ATP + CoA + omega-muricholic acid → AMP + PPi + omega-muricholoyl-CoA in the cytosol. MAR10097 (EC 6.2.1.7), no gene assigned. PMID 12810727, 6884990. Closed in the default model.
- H2O + omega-muricholoyl-CoA → CoA + H+ + omega-muricholic acid in the cytosol. MAR10098, no gene assigned. PMID 12810727, 6884990. Closed in the default model.
- ATP + CoA + hyocholic acid → AMP + PPi + hyocholoyl-CoA in the cytosol. MAR10105 (EC 6.2.1.7), no gene assigned. PMID 12810727, 6884990. Closed in the default model.
- H2O + hyocholoyl-CoA → CoA + H+ + hyocholic acid in the cytosol. MAR10106, no gene assigned. PMID 12810727, 6884990. Closed in the default model.
- ATP + CoA + dehydrocholic acid → AMP + PPi + dehydrocholoyl-CoA in the cytosol. MAR10111 (EC 6.2.1.7), no gene assigned. PMID 12810727, 6884990. Closed in the default model.
- H2O + dehydrocholoyl-CoA → CoA + H+ + dehydrocholic acid in the cytosol. MAR10112, no gene assigned. PMID 12810727, 6884990. Closed in the default model.

Subsystem: Bile acid biosynthesis